Efferocytosis - Helicobacter pylori Rif2
KEGG pathway hei04148
Organism: Helicobacter pylori Rif2 (Prokaryotes > Bacteria > Campylobacterota > Helicobacter)
Derived from the reference map by orthology, which does not show that the pathway is active here.
Only part of this genome's gene assignments is listed here.
Class: Cellular Processes > Transport and catabolism

[Genes]
C730_07985: ubiquinol-cytochrome c reductase, iron-sulfur subunit [K00411; EC 7.1.1.8]
C730_07240: arginase [K01476; EC 3.5.3.1]
